One subsystem of akk_GCF_018847015.1 (Zhangjyfree/fast-mic-manuscript), a genome-scale metabolic model of an organism or community that the file does not name: 33 reactions.

- ATP + CoA + Butyrate → PPi + H+ + AMP + Butyryl-CoA in the cytosol. Butanoate:CoA ligase (AMP-forming) (EC 6.2.1.2, 6.2.1.3), no gene assigned. KEGG R01176; MetaNetX MNXR106852.
- ATP + CoA + Palmitate → PPi + H+ + AMP + Palmitoyl-CoA in the cytosol. Palmitate:CoA ligase (AMP-forming) (EC 6.2.1.2, 6.2.1.3), no gene assigned. KEGG R01280; MetaNetX MNXR99153.
- ATP + CoA + fa1 → PPi + AMP + fa1coa in the cytosol. FACOAL140(ISO) (EC 6.2.1.2, 6.2.1.3), no gene assigned.
- ATP + CoA + fa4 → PPi + AMP + fa4coa in the cytosol. FACOAL150(anteiso) (EC 6.2.1.2, 6.2.1.3), no gene assigned.
- ATP + CoA + fa3 → PPi + AMP + fa3coa in the cytosol. FACOAL150(ISO) (EC 6.2.1.2, 6.2.1.3), no gene assigned.
- ATP + CoA + fa6 → PPi + AMP + fa6coa in the cytosol. FACOAL160(ISO) (EC 6.2.1.2, 6.2.1.3), no gene assigned.
- ATP + CoA + fa12 → PPi + AMP + fa12coa in the cytosol. FACOAL170(anteiso) (EC 6.2.1.2, 6.2.1.3), no gene assigned.
- ATP + CoA + fa11 → PPi + AMP + fa11coa in the cytosol. FACOAL170(ISO) (EC 6.2.1.2, 6.2.1.3), no gene assigned.
- ATP + CoA + Myristic acid → PPi + H+ + AMP + Myristoyl-CoA in the cytosol. acyl-coenzyme A ligase (EC 6.2.1.2, 6.2.1.3), no gene assigned.
- ATP [cytosol] + CoA [cytosol] + H+ [extracellular space] + Decanoate [extracellular space] → PPi [cytosol] + 2 H+ [cytosol] + AMP [cytosol] + Decanoyl-CoA [cytosol]. fatty-acid-CoA ligase (decanoate transport via vectoral Co-A coupling) (EC 6.2.1.2, 6.2.1.3), no gene assigned.
- ATP [cytosol] + CoA [cytosol] + H+ [extracellular space] + ddca [extracellular space] → PPi [cytosol] + 2 H+ [cytosol] + AMP [cytosol] + Lauroyl-CoA [cytosol]. fatty-acid-CoA ligase (dodecanoate transport via vectoral Co-A coupling) (EC 6.2.1.2, 6.2.1.3), no gene assigned.
- ATP [cytosol] + CoA [cytosol] + H+ [extracellular space] + Myristic acid [extracellular space] → PPi [cytosol] + 2 H+ [cytosol] + AMP [cytosol] + Myristoyl-CoA [cytosol]. fatty-acid-CoA ligase (tetradecanoate transport via vectoral Co-A coupling) (EC 6.2.1.2, 6.2.1.3), no gene assigned.
- ATP [cytosol] + CoA [cytosol] + H+ [extracellular space] + tetradecenoate [extracellular space] → PPi [cytosol] + H+ [cytosol] + AMP [cytosol] + Tetradecenoyl-CoA [cytosol]. fatty-acid-CoA ligase (tetradecenoate transport via vectoral Co-A coupling) (EC 6.2.1.2, 6.2.1.3), no gene assigned.
- ATP [cytosol] + CoA [cytosol] + H+ [extracellular space] + Palmitate [extracellular space] → PPi [cytosol] + 2 H+ [cytosol] + AMP [cytosol] + Palmitoyl-CoA [cytosol]. fatty-acid-CoA ligase (hexadecanoate transport via vectoral Co-A coupling) (EC 6.2.1.2, 6.2.1.3), no gene assigned.
- ATP [cytosol] + CoA [cytosol] + H+ [extracellular space] + hexadecenoate [extracellular space] → PPi [cytosol] + H+ [cytosol] + AMP [cytosol] + Hexadecenoyl-CoA [cytosol]. fatty-acid-CoA ligase (hexadecenoate transport via vectoral Co-A coupling) (EC 6.2.1.2, 6.2.1.3), no gene assigned.
- ATP [cytosol] + CoA [cytosol] + H+ [extracellular space] + ocdca [extracellular space] → PPi [cytosol] + 2 H+ [cytosol] + AMP [cytosol] + strcoa [cytosol]. fatty-acid-CoA ligase (octadecanoate transport via vectoral Co-A coupling) (EC 6.2.1.2, 6.2.1.3), no gene assigned.
- ATP [cytosol] + CoA [cytosol] + H+ [extracellular space] + octadecenoate [extracellular space] → PPi [cytosol] + H+ [cytosol] + AMP [cytosol] + Octadecenoyl-CoA [cytosol]. fatty-acid-CoA ligase (octadecenoate transport via vectoral Co-A coupling) (EC 6.2.1.2, 6.2.1.3), no gene assigned.
- ATP [cytosol] + CoA [cytosol] + H+ [extracellular space] + Hexanoate [extracellular space] → PPi [cytosol] + 2 H+ [cytosol] + AMP [cytosol] + Hexanoyl-CoA [cytosol]. fatty-acid-CoA ligase (hexanoate transport via vectoral Co-A coupling) (EC 6.2.1.2, 6.2.1.3), no gene assigned.
- ATP [cytosol] + CoA [cytosol] + H+ [extracellular space] + octanoate [extracellular space] → PPi [cytosol] + 2 H+ [cytosol] + AMP [cytosol] + Octanoyl-CoA [cytosol]. fatty-acid-CoA ligase (octanoate transport via vectoral Co-A coupling) (EC 6.2.1.2, 6.2.1.3), no gene assigned.
- ATP + CoA + octanoate → PPi + H+ + AMP + Octanoyl-CoA in the cytosol. octanoyl-CoA ligase (EC 6.2.1.2, 6.2.1.3), no gene assigned. MetaNetX MNXR99205.
- ATP + CoA + octadecynoate → PPi + AMP + Octadecynoyl-CoA in the cytosol. fatty-acid--CoA ligase (octadecynoate) (EC 6.2.1.2, 6.2.1.3), no gene assigned.
- ATP + CoA + ocdca → PPi + H+ + AMP + strcoa in the cytosol. acyl-coenzyme A ligase (EC 6.2.1.2, 6.2.1.3), no gene assigned. MetaNetX MNXR99164.
- ATP + CoA + ddca → PPi + H+ + AMP + Lauroyl-CoA in the cytosol. acyl-coenzyme A ligase (EC 6.2.1.2, 6.2.1.3), no gene assigned. MetaNetX MNXR120051.
- ATP + CoA + Decanoate → PPi + H+ + AMP + Decanoyl-CoA in the cytosol. fatty-acid--CoA ligase (decanoate), peroxisomal (EC 6.2.1.2, 6.2.1.3), no gene assigned. MetaNetX MNXR118203.
- ATP + CoA + Fatty acid (Iso-C16:1) ⇌ PPi + H+ + AMP + Iso-C16:1 CoA in the cytosol. fatty-acid--CoA ligase (Iso-C16:1) (EC 6.2.1.2, 6.2.1.3), no gene assigned.
- ATP + CoA + Fatty acid (Anteiso-C17:1) ⇌ PPi + H+ + AMP + Anteiso-C17:1 CoA in the cytosol. fatty-acid--CoA ligase (anteiso-C17:1) (EC 6.2.1.2, 6.2.1.3), no gene assigned.
- ATP + CoA + Fatty acid (Iso-C17:1) ⇌ PPi + H+ + AMP + Iso-C17:1 CoA in the cytosol. fatty-acid--CoA ligase (Iso-C17:1) (EC 6.2.1.2, 6.2.1.3), no gene assigned.
- ATP + CoA + fa1 → PPi + AMP + Iso-C14:0 CoA in the cytosol. fatty-acid--CoA ligase (Iso-C14:0) (EC 6.2.1.2, 6.2.1.3), no gene assigned.
- ATP + CoA + fa4 → PPi + AMP + Anteiso-C15:0 CoA in the cytosol. fatty-acid--CoA ligase (anteiso-C15:0) (EC 6.2.1.2, 6.2.1.3), no gene assigned.
- ATP + CoA + fa3 → PPi + AMP + Iso-C15:0 CoA in the cytosol. fatty-acid--CoA ligase (Iso-C15:0) (EC 6.2.1.2, 6.2.1.3), no gene assigned.
- ATP + CoA + fa6 → PPi + AMP + Iso-C16:0 CoA in the cytosol. fatty-acid--CoA ligase (Iso-C16:0) (EC 6.2.1.2, 6.2.1.3), no gene assigned.
- ATP + CoA + fa11 → PPi + AMP + Iso-C17:0 CoA in the cytosol. fatty-acid--CoA ligase (Iso-C17:0) (EC 6.2.1.2, 6.2.1.3), no gene assigned.
- ATP + CoA + Oleate → PPi + H+ + AMP + cis-octadec-9-enoyl-coa in the cytosol. acyl coa transferase (c18:1(c9)) (EC 6.2.1.2, 6.2.1.3), no gene assigned. MetaNetX MNXR122919.

Subsystem: oleate beta-oxidation